Cardiolipin Biosynthesis CL(i-13:0/a-21:0/a-25:0/i-22:0)[rac] (SMP0424835)

Organism: Mus musculus
Category: Metabolite Pathway / Metabolic

Summary:
Cardiolipin (CL) is an important component of the inner mitochondrial membrane where it constitutes about 20% of the total lipid composition. It is essential for the optimal function of numerous enzymes that are involved in mitochondrial energy metabolism (Wikipedia). Cardiolipin biosynthesis occurs mainly in the mitochondria, but there also exists an alternative synthesis route for CDP-diacylglycerol that takes place in the endoplasmic reticulum. This second route may supplement this pathway. All membrane-localized enzymes are coloured dark green in the image. First, dihydroxyacetone phosphate (or glycerone phosphate) from glycolysis is used by the cytosolic enzyme glycerol-3-phosphate dehydrogenase [NAD(+)] to synthesize sn-glycerol 3-phosphate. Second, the mitochondrial outer membrane enzyme glycerol-3-phosphate acyltransferase esterifies an acyl-group to the sn-1 position of sn-glycerol 3-phosphate to form 1-acyl-sn-glycerol 3-phosphate (lysophosphatidic acid or LPA). Third, the enzyme 1-acyl-sn-glycerol-3-phosphate acyltransferase converts LPA into phosphatidic acid (PA or 1,2-diacyl-sn-glycerol 3-phosphate) by esterifying an acyl-group to the sn-2 position of the glycerol backbone. PA is then transferred to the inner mitochondrial membrane to continue cardiolipin synthesis. Fourth, magnesium-dependent phosphatidate cytidylyltransferase catalyzes the conversion of PA into CDP-diacylglycerol. Fifth, CDP-diacylglycerol--glycerol-3-phosphate 3-phosphatidyltransferase synthesizes phosphatidylglycerophosphate (PGP). Sixth, phosphatidylglycerophosphatase and protein-tyrosine phosphatase dephosphorylates PGP to form phosphatidylglycerol (PG). Last, cardiolipin synthase catalyzes the synthesis of cardiolipin by transferring a phosphatidyl group from a second CDP-diacylglycerol to PG. It requires a divalent metal cation cofactor.

References:
PMID 3027100, PMID 3755721, PMID 3015943, PMID 1721057, PMID 16682971, PMID 16141072